One subsystem of universal_model_io (krotlkpt/D_glgC_FBA), a genome-scale metabolic model of an organism or community that the file does not name: 2866 reactions (part 16 of 16).
The model file names no subsystems; reactions are grouped by the subsystem or pathway that their identifiers have in BiGG, VMH, KEGG or MetaCyc, so a group may be only a fragment of its pathway.

reaction | equation | compartment | EC | gene rule | PMID
12-Dehydrocholic acid transport via bicarbonate countertransport | 12-Dehydrocholic acid; 12-Oxodeoxycholic acid; 12oxo-3alpha,7alpha-Dihydroxy-5beta-cholan-24-oic acid [extracellular space] + Bicarbonate [cytosol] → 12-Dehydrocholic acid; 12-Oxodeoxycholic acid; 12oxo-3alpha,7alpha-Dihydroxy-5beta-cholan-24-oic acid [cytosol] + Bicarbonate [extracellular space] | several | - | - | -
3-Dehydrochenodeoxycholic acid transport via sodium cotransport | 3-Dehydrochenodeoxychollyc acid; 7oxo-3alpha-hydroxy-5beta-cholan-24-oic acid [extracellular space] + 2 Sodium [extracellular space] → 3-Dehydrochenodeoxychollyc acid; 7oxo-3alpha-hydroxy-5beta-cholan-24-oic acid [cytosol] + 2 Sodium [cytosol] | several | - | - | -
3-Dehydrochenodeoxycholic acid ABC bile acid transporter | 3-Dehydrochenodeoxychollyc acid; 7oxo-3alpha-hydroxy-5beta-cholan-24-oic acid [cytosol] + ATP C10H12N5O13P3 [cytosol] + H2O [cytosol] → 3-Dehydrochenodeoxychollyc acid; 7oxo-3alpha-hydroxy-5beta-cholan-24-oic acid [extracellular space] + ADP C10H12N5O10P2 [cytosol] + H+ [cytosol] + Phosphate [cytosol] | several | - | - | -
3-Dehydrochenodeoxycholic acid transport via bicarbonate countertransport | 3-Dehydrochenodeoxychollyc acid; 7oxo-3alpha-hydroxy-5beta-cholan-24-oic acid [extracellular space] + Bicarbonate [cytosol] → 3-Dehydrochenodeoxychollyc acid; 7oxo-3alpha-hydroxy-5beta-cholan-24-oic acid [cytosol] + Bicarbonate [extracellular space] | several | - | - | -
3-Dehydrocholic acid  ABC bile acid transporter | 3-Dehydrocholic acid; 3oxo-7alpha,12alpha-Dihydroxy-5beta-cholan-24-oic acid [cytosol] + ATP C10H12N5O13P3 [cytosol] + H2O [cytosol] → 3-Dehydrocholic acid; 3oxo-7alpha,12alpha-Dihydroxy-5beta-cholan-24-oic acid [extracellular space] + ADP C10H12N5O10P2 [cytosol] + H+ [cytosol] + Phosphate [cytosol] | several | - | - | -
3-Dehydrocholic acid  transport via bicarbonate countertransport | 3-Dehydrocholic acid; 3oxo-7alpha,12alpha-Dihydroxy-5beta-cholan-24-oic acid [extracellular space] + Bicarbonate [cytosol] → 3-Dehydrocholic acid; 3oxo-7alpha,12alpha-Dihydroxy-5beta-cholan-24-oic acid [cytosol] + Bicarbonate [extracellular space] | several | - | - | -
3-Dehydrocholic acid  transport via sodium cotransport | 3-Dehydrocholic acid; 3oxo-7alpha,12alpha-Dihydroxy-5beta-cholan-24-oic acid [extracellular space] + 2 Sodium [extracellular space] → 3-Dehydrocholic acid; 3oxo-7alpha,12alpha-Dihydroxy-5beta-cholan-24-oic acid [cytosol] + 2 Sodium [cytosol] | several | - | - | -
3-dehydro-deoxycholic acid ABC bile acid transporter | 3-dehydro-Deoxycholate [cytosol] + ATP C10H12N5O13P3 [cytosol] + H2O [cytosol] → 3-dehydro-Deoxycholate [extracellular space] + ADP C10H12N5O10P2 [cytosol] + H+ [cytosol] + Phosphate [cytosol] | several | - | - | -
3-dehydro-deoxycholic acid transport via sodium cotransport | 3-dehydro-Deoxycholate [extracellular space] + 2 Sodium [extracellular space] → 3-dehydro-Deoxycholate [cytosol] + 2 Sodium [cytosol] | several | - | - | -
3-dehydro-deoxycholic acid transport via bicarbonate countertransport | 3-dehydro-Deoxycholate [extracellular space] + Bicarbonate [cytosol] → 3-dehydro-Deoxycholate [cytosol] + Bicarbonate [extracellular space] | several | - | - | -
3-dehydro-lithocholic acid ABC bile acid transporter | 3-dehydro-Lithocholate [cytosol] + ATP C10H12N5O13P3 [cytosol] + H2O [cytosol] → 3-dehydro-Lithocholate [extracellular space] + ADP C10H12N5O10P2 [cytosol] + H+ [cytosol] + Phosphate [cytosol] | several | - | - | -
3-dehydro-lithocholic acid transport via bicarbonate countertransport | 3-dehydro-Lithocholate [extracellular space] + Bicarbonate [cytosol] → 3-dehydro-Lithocholate [cytosol] + Bicarbonate [extracellular space] | several | - | - | -
3-dehydro-lithocholic acid transport via sodium cotransport | 3-dehydro-Lithocholate [extracellular space] + 2 Sodium [extracellular space] → 3-dehydro-Lithocholate [cytosol] + 2 Sodium [cytosol] | several | - | - | -
7-Dehydrochenodeoxycholic acid ABC bile acid transporter | 7-Dehydrochenodeoxycholic acid; 7oxo-3alpha-hydroxy-5beta-cholan-24-oic acid [cytosol] + ATP C10H12N5O13P3 [cytosol] + H2O [cytosol] → 7-Dehydrochenodeoxycholic acid; 7oxo-3alpha-hydroxy-5beta-cholan-24-oic acid [extracellular space] + ADP C10H12N5O10P2 [cytosol] + H+ [cytosol] + Phosphate [cytosol] | several | - | - | -
7-Dehydrochenodeoxycholic acid transport via sodium cotransport | 7-Dehydrochenodeoxycholic acid; 7oxo-3alpha-hydroxy-5beta-cholan-24-oic acid [extracellular space] + 2 Sodium [extracellular space] → 7-Dehydrochenodeoxycholic acid; 7oxo-3alpha-hydroxy-5beta-cholan-24-oic acid [cytosol] + 2 Sodium [cytosol] | several | - | - | -
7-Dehydrochenodeoxycholic acid transport via bicarbonate countertransport | 7-Dehydrochenodeoxycholic acid; 7oxo-3alpha-hydroxy-5beta-cholan-24-oic acid [extracellular space] + Bicarbonate [cytosol] → 7-Dehydrochenodeoxycholic acid; 7oxo-3alpha-hydroxy-5beta-cholan-24-oic acid [cytosol] + Bicarbonate [extracellular space] | several | - | - | -
7-Dehydrocholic acid ABC bile acid transporter | 7-Dehydrocholic acid; 7-Oxodeoxycholic acid; 7oxo-3alpha,12alpha-Dihydroxy-5beta-cholan-24-oic acid [cytosol] + ATP C10H12N5O13P3 [cytosol] + H2O [cytosol] → 7-Dehydrocholic acid; 7-Oxodeoxycholic acid; 7oxo-3alpha,12alpha-Dihydroxy-5beta-cholan-24-oic acid [extracellular space] + ADP C10H12N5O10P2 [cytosol] + H+ [cytosol] + Phosphate [cytosol] | several | - | - | -
7-Dehydrocholic acid transport via bicarbonate countertransport | 7-Dehydrocholic acid; 7-Oxodeoxycholic acid; 7oxo-3alpha,12alpha-Dihydroxy-5beta-cholan-24-oic acid [extracellular space] + Bicarbonate [cytosol] → 7-Dehydrocholic acid; 7-Oxodeoxycholic acid; 7oxo-3alpha,12alpha-Dihydroxy-5beta-cholan-24-oic acid [cytosol] + Bicarbonate [extracellular space] | several | - | - | -
7-Dehydrocholic acid transport via sodium cotransport | 7-Dehydrocholic acid; 7-Oxodeoxycholic acid; 7oxo-3alpha,12alpha-Dihydroxy-5beta-cholan-24-oic acid [extracellular space] + 2 Sodium [extracellular space] → 7-Dehydrocholic acid; 7-Oxodeoxycholic acid; 7oxo-3alpha,12alpha-Dihydroxy-5beta-cholan-24-oic acid [cytosol] + 2 Sodium [cytosol] | several | - | - | -
Cholic acid 3-sulfate ABC bile acid transporter | ATP C10H12N5O13P3 [cytosol] + Cholic acid 3-sulfate [cytosol] + H2O [cytosol] → ADP C10H12N5O10P2 [cytosol] + Cholic acid 3-sulfate [extracellular space] + H+ [cytosol] + Phosphate [cytosol] | several | - | - | -
Cholic acid 3-sulfate transport via bicarbonate countertransport | Cholic acid 3-sulfate [extracellular space] + Bicarbonate [cytosol] → Cholic acid 3-sulfate [cytosol] + Bicarbonate [extracellular space] | several | - | - | -
Glycocholic acid 3-sulfate ABC bile acid transporter | ATP C10H12N5O13P3 [cytosol] + Glycocholic acid 3-sulfate [cytosol] + H2O [cytosol] → ADP C10H12N5O10P2 [cytosol] + Glycocholic acid 3-sulfate [extracellular space] + H+ [cytosol] + Phosphate [cytosol] | several | - | - | -
Glycocholic acid 3-sulfate transport via bicarbonate countertransport | Glycocholic acid 3-sulfate [extracellular space] + Bicarbonate [cytosol] → Glycocholic acid 3-sulfate [cytosol] + Bicarbonate [extracellular space] | several | - | - | -
Glycochenodeoxycholic acid 3-sulfate ABC bile acid transporter | ATP C10H12N5O13P3 [cytosol] + Glycochenodeoxycholic acid 3-sulfate [cytosol] + H2O [cytosol] → ADP C10H12N5O10P2 [cytosol] + Glycochenodeoxycholic acid 3-sulfate [extracellular space] + H+ [cytosol] + Phosphate [cytosol] | several | - | - | -
Glycochenodeoxycholic acid 3-sulfate via bicarbonate countertransport | Glycochenodeoxycholic acid 3-sulfate [extracellular space] + Bicarbonate [cytosol] → Glycochenodeoxycholic acid 3-sulfate [cytosol] + Bicarbonate [extracellular space] | several | - | - | -
Glycodeoxycholic acid 3-sulfate ABC bile acid transporter | ATP C10H12N5O13P3 [cytosol] + Glycodeoxycholic acid 3-sulfate [cytosol] + H2O [cytosol] → ADP C10H12N5O10P2 [cytosol] + Glycodeoxycholic acid 3-sulfate [extracellular space] + H+ [cytosol] + Phosphate [cytosol] | several | - | - | -
Glycodeoxycholic acid 3-sulfate via bicarbonate countertransport | Glycodeoxycholic acid 3-sulfate [extracellular space] + Bicarbonate [cytosol] → Glycodeoxycholic acid 3-sulfate [cytosol] + Bicarbonate [extracellular space] | several | - | - | -
Glycoursodeoxycholic acid 3-sulfate via bicarbonate countertransport | Glycoursodeoxycholic acid 3-sulfate [extracellular space] + Bicarbonate [cytosol] → Glycoursodeoxycholic acid 3-sulfate [cytosol] + Bicarbonate [extracellular space] | several | - | - | -
Glycoursodeoxycholic acid 3-sulfate ABC bile acid transporter | ATP C10H12N5O13P3 [cytosol] + Glycoursodeoxycholic acid 3-sulfate [cytosol] + H2O [cytosol] → ADP C10H12N5O10P2 [cytosol] + Glycoursodeoxycholic acid 3-sulfate [extracellular space] + H+ [cytosol] + Phosphate [cytosol] | several | - | - | -
Hyocholic acid ABC bile acid transporter | ATP C10H12N5O13P3 [cytosol] + H2O [cytosol] + Hyocholic acid; gamma-Muricholate [cytosol] → ADP C10H12N5O10P2 [cytosol] + H+ [cytosol] + Hyocholic acid; gamma-Muricholate [extracellular space] + Phosphate [cytosol] | several | - | - | -
Hyocholic acid transport via bicarbonate countertransport | Bicarbonate [cytosol] + Hyocholic acid; gamma-Muricholate [extracellular space] → Bicarbonate [extracellular space] + Hyocholic acid; gamma-Muricholate [cytosol] | several | - | - | -
Bile salt transport (hyocholic acid) | Hyocholic acid; gamma-Muricholate [cytosol] → Hyocholic acid; gamma-Muricholate [endoplasmic reticulum] | several | - | - | -
Hyocholic acid transport via sodium cotransport | Hyocholic acid; gamma-Muricholate [extracellular space] + 2 Sodium [extracellular space] → Hyocholic acid; gamma-Muricholate [cytosol] + 2 Sodium [cytosol] | several | - | - | -
Isocholic acid ABC bile acid transporter | ATP C10H12N5O13P3 [cytosol] + H2O [cytosol] + Isochenodeoxycholic acid; 3beta,7alpha,12alpha-Trihydroxy-5beta-cholanic acid [cytosol] → ADP C10H12N5O10P2 [cytosol] + H+ [cytosol] + Isochenodeoxycholic acid; 3beta,7alpha,12alpha-Trihydroxy-5beta-cholanic acid [extracellular space] + Phosphate [cytosol] | several | - | - | -
Isocholic acid transport via bicarbonate countertransport | Bicarbonate [cytosol] + Isochenodeoxycholic acid; 3beta,7alpha,12alpha-Trihydroxy-5beta-cholanic acid [extracellular space] → Bicarbonate [extracellular space] + Isochenodeoxycholic acid; 3beta,7alpha,12alpha-Trihydroxy-5beta-cholanic acid [cytosol] | several | - | - | -
Isocholic acid transport via sodium cotransport | Isochenodeoxycholic acid; 3beta,7alpha,12alpha-Trihydroxy-5beta-cholanic acid [extracellular space] + 2 Sodium [extracellular space] → Isochenodeoxycholic acid; 3beta,7alpha,12alpha-Trihydroxy-5beta-cholanic acid [cytosol] + 2 Sodium [cytosol] | several | - | - | -
Lithocholic acid 3-sulfate transport via bicarbonate countertransport | Bicarbonate [cytosol] + Lithocholic acid 3-sulfate [extracellular space] → Bicarbonate [extracellular space] + Lithocholic acid 3-sulfate [cytosol] | several | - | - | -
Lithocholic acid 3-sulfate ABC bile acid transporter | ATP C10H12N5O13P3 [cytosol] + H2O [cytosol] + Lithocholic acid 3-sulfate [cytosol] → ADP C10H12N5O10P2 [cytosol] + H+ [cytosol] + Lithocholic acid 3-sulfate [extracellular space] + Phosphate [cytosol] | several | - | - | -
Taurocholic acid 3-sulfate transport via bicarbonate countertransport | Bicarbonate [cytosol] + Taurocholic acid 3-sulfate [extracellular space] → Bicarbonate [extracellular space] + Taurocholic acid 3-sulfate [cytosol] | several | - | - | -
Taurocholic acid 3-sulfate ABC bile acid transporter | ATP C10H12N5O13P3 [cytosol] + H2O [cytosol] + Taurocholic acid 3-sulfate [cytosol] → ADP C10H12N5O10P2 [cytosol] + H+ [cytosol] + Phosphate [cytosol] + Taurocholic acid 3-sulfate [extracellular space] | several | - | - | -
Taurochenodeoxycholic acid 3-sulfate ABC bile acid transporter | ATP C10H12N5O13P3 [cytosol] + H2O [cytosol] + Taurochenodeoxycholic acid 3-sulfate [cytosol] → ADP C10H12N5O10P2 [cytosol] + H+ [cytosol] + Phosphate [cytosol] + Taurochenodeoxycholic acid 3-sulfate [extracellular space] | several | - | - | -
Taurochenodeoxycholic acid 3-sulfate transport via bicarbonate countertransport | Bicarbonate [cytosol] + Taurochenodeoxycholic acid 3-sulfate [extracellular space] → Bicarbonate [extracellular space] + Taurochenodeoxycholic acid 3-sulfate [cytosol] | several | - | - | -
Taurohyocholic acid ABC bile acid transporter | ATP C10H12N5O13P3 [cytosol] + H2O [cytosol] + Taurohyocholic acid; N-(3alpha,6alpha,7alpha-Trihydroxy-5beta-cholan-24-oyl)taurine [cytosol] → ADP C10H12N5O10P2 [cytosol] + H+ [cytosol] + Phosphate [cytosol] + Taurohyocholic acid; N-(3alpha,6alpha,7alpha-Trihydroxy-5beta-cholan-24-oyl)taurine [extracellular space] | several | - | - | -
Taurohyocholic acid transport via bicarbonate countertransport | Bicarbonate [cytosol] + Taurohyocholic acid; N-(3alpha,6alpha,7alpha-Trihydroxy-5beta-cholan-24-oyl)taurine [extracellular space] → Bicarbonate [extracellular space] + Taurohyocholic acid; N-(3alpha,6alpha,7alpha-Trihydroxy-5beta-cholan-24-oyl)taurine [cytosol] | several | - | - | -
Taurohyocholic acid transport via sodium cotransport | 2 Sodium [extracellular space] + Taurohyocholic acid; N-(3alpha,6alpha,7alpha-Trihydroxy-5beta-cholan-24-oyl)taurine [extracellular space] → 2 Sodium [cytosol] + Taurohyocholic acid; N-(3alpha,6alpha,7alpha-Trihydroxy-5beta-cholan-24-oyl)taurine [cytosol] | several | - | - | -
Ursodeoxycholic acid 3-sulfate ABC bile acid transporter | ATP C10H12N5O13P3 [cytosol] + H2O [cytosol] + Ursodeoxycholic acid 3-sulfate [cytosol] → ADP C10H12N5O10P2 [cytosol] + H+ [cytosol] + Phosphate [cytosol] + Ursodeoxycholic acid 3-sulfate [extracellular space] | several | - | - | -
Ursodeoxycholic acid 3-sulfate transport via bicarbonate countertransport | Bicarbonate [cytosol] + Ursodeoxycholic acid 3-sulfate [extracellular space] → Bicarbonate [extracellular space] + Ursodeoxycholic acid 3-sulfate [cytosol] | several | - | - | -
S adenosyl L methionine transport in via proton symport | S-Adenosyl-L-methionine [extracellular space] + H+ [extracellular space] → S-Adenosyl-L-methionine [cytosol] + H+ [cytosol] | several | - | - | -
Transport of S-Adenosyl-L-Methionine, Paracellular Transport | S-Adenosyl-L-methionine [cytosol] → S-Adenosyl-L-methionine [extracellular space] | several | - | - | -
Oxidized glutathione irreversible uniport | Oxidized glutathione [extracellular space] → Oxidized glutathione [cytosol] | several | - | - | -
Oxidized glutathione irreversible active transport (rbc) | ATP C10H12N5O13P3 [cytosol] + Oxidized glutathione [cytosol] + H2O [cytosol] → ADP C10H12N5O10P2 [cytosol] + Oxidized glutathione [extracellular space] + H+ [cytosol] + Phosphate [cytosol] | several | - | - | -
1-Alkyl 2-Acylglycerol 3-Phosphocholine Transport, Vescicular | 1-alkyl 2-lysoglycerol 3-phosphocholine [extracellular space] → 1-alkyl 2-lysoglycerol 3-phosphocholine [cytosol] | several | - | - | -
1-Alkyl 2-Acylglycerol 3-Phosphocholine Transport | 1-alkyl 2-lysoglycerol 3-phosphocholine [cytosol] + ATP C10H12N5O13P3 [cytosol] + H2O [cytosol] → ADP C10H12N5O10P2 [cytosol] + 1-alkyl 2-lysoglycerol 3-phosphocholine [extracellular space] + H+ [cytosol] + Phosphate [cytosol] | several | - | - | -
Prostaglandin transport via bicarbonate countertransport | Bicarbonate [cytosol] + Prostaglandin D2 [extracellular space] → Bicarbonate [extracellular space] + Prostaglandin D2 [cytosol] | several | - | - | -
Prostaglandin H2 transport | Bicarbonate [cytosol] + Prostaglandin H2 [extracellular space] → Bicarbonate [extracellular space] + Prostaglandin H2 [cytosol] | several | - | - | -
Fatty acid transport via diffusion | Pentadecanoate C150 C15H29O2 [extracellular space] → Pentadecanoate C150 C15H29O2 [cytosol] | several | - | - | -
HMR 0215 | ATP C10H12N5O13P3 [cytosol] + H2O [cytosol] + Pentadecanoate C150 C15H29O2 [cytosol] → ADP C10H12N5O10P2 [cytosol] + H+ [cytosol] + Phosphate [cytosol] + Pentadecanoate C150 C15H29O2 [extracellular space] | several | - | - | -
Serotonin uniport | Serotonin [extracellular space] → Serotonin [cytosol] | several | - | - | -
Fatty acid transport via diffusion | Tetracosahexaenoic acid, n-3 [extracellular space] → Tetracosahexaenoic acid, n-3 [cytosol] | several | - | - | -
HMR 0375 | ATP C10H12N5O13P3 [cytosol] + H2O [cytosol] + Tetracosahexaenoic acid, n-3 [cytosol] → ADP C10H12N5O10P2 [cytosol] + H+ [cytosol] + Phosphate [cytosol] + Tetracosahexaenoic acid, n-3 [extracellular space] | several | - | - | -
Fatty acid transport via diffusion | Tetracosapentaenoic acid, n-3 [extracellular space] → Tetracosapentaenoic acid, n-3 [cytosol] | several | - | - | -
HMR 0371 | ATP C10H12N5O13P3 [cytosol] + H2O [cytosol] + Tetracosapentaenoic acid, n-3 [cytosol] → ADP C10H12N5O10P2 [cytosol] + H+ [cytosol] + Phosphate [cytosol] + Tetracosapentaenoic acid, n-3 [extracellular space] | several | - | - | -
Fatty acid transport via diffusion | Tetracosatetraenoic acid n-6 [extracellular space] → Tetracosatetraenoic acid n-6 [cytosol] | several | - | - | -
HMR 0419 | ATP C10H12N5O13P3 [cytosol] + H2O [cytosol] + Tetracosatetraenoic acid n-6 [cytosol] → ADP C10H12N5O10P2 [cytosol] + H+ [cytosol] + Phosphate [cytosol] + Tetracosatetraenoic acid n-6 [extracellular space] | several | - | - | -
Bilirubin transport via bicarbonate countertransport | Bilirubin cytosol [extracellular space] + Bicarbonate [cytosol] → Bilirubin cytosol [cytosol] + Bicarbonate [extracellular space] | several | - | - | -
Leukotriene C4 transport via bicarbonate countertransport | Bicarbonate [cytosol] + Leukotriene C4 ER [extracellular space] → Bicarbonate [extracellular space] + Leukotriene C4 ER [cytosol] | several | - | - | -
T4 transport via bicarbonate countertransport | Bicarbonate [cytosol] + L-Thyroxine [extracellular space] → Bicarbonate [extracellular space] + L-Thyroxine [cytosol] | several | - | - | -
T3 transport via bicarbonate countertransport | Bicarbonate [cytosol] + Triiodothyronine [extracellular space] → Bicarbonate [extracellular space] + Triiodothyronine [cytosol] | several | - | - | -
L-Normetanephrine seceretion via secretory vesicle (ATP driven) | 2 ATP C10H12N5O13P3 [cytosol] + 2 H2O [cytosol] + 3 L-Normetanephrine [cytosol] → 2 ADP C10H12N5O10P2 [cytosol] + 2 H+ [cytosol] + 3 L-Normetanephrine [extracellular space] + 2 Phosphate [cytosol] | several | - | - | -
Transport of L-Normetanephrine | L-Normetanephrine [extracellular space] → L-Normetanephrine [cytosol] | several | - | - | -
Transport of Glycylproline by the apical PEPT1 amino acid transporters across the brush border cells of the enterocytes of the intestine and renal cells | Glycylproline [extracellular space] + H+ [extracellular space] → Glycylproline [cytosol] + H+ [cytosol] | several | - | - | -
Hydrolysis of Prolylglycine in the small intestine for cellular uptake | Glycylproline + H2O → Glycine + L-Proline | cytosol | 3.4.13.18 | - | -
Transport of Glycylproline | Glycylproline [cytosol] → Glycylproline [extracellular space] | several | - | - | -
Transport of 6Z,9Z-Octadecadienoylcarnitine | Linoelaidyl carnitine [cytosol] + Sodium [cytosol] → Linoelaidyl carnitine [extracellular space] + Sodium [extracellular space] | several | - | - | -
Transport of 6Z,9Z-Octadecadienoylcarnitine | Linoelaidyl carnitine [extracellular space] → Linoelaidyl carnitine [cytosol] | several | - | - | -
Transport of L-Palmitoylcarnitine | Sodium [cytosol] + L-Palmitoylcarnitine [cytosol] → Sodium [extracellular space] + L-Palmitoylcarnitine [extracellular space] | several | - | - | -
Transport of L-Palmitoylcarnitine | L-Palmitoylcarnitine [extracellular space] → L-Palmitoylcarnitine [cytosol] | several | - | - | -
Transport of 11, 12-EET, FATP | 11,12-EET [cytosol] + ATP C10H12N5O13P3 [cytosol] + H2O [cytosol] → 11,12-EET [extracellular space] + ADP C10H12N5O10P2 [cytosol] + H+ [cytosol] + Phosphate [cytosol] | several | - | - | -
Transport of 11, 12-EET, Diffusion | 11,12-EET [extracellular space] → 11,12-EET [cytosol] | several | - | - | -
Transport of 15-Hydroxy- (8Z, 11Z, 13E)-Eicosatrienoate, Active Transport | 15-hydroxy-(8Z,11Z,13E)-eicosatrienoate [cytosol] + ATP C10H12N5O13P3 [cytosol] + H2O [cytosol] → 15-hydroxy-(8Z,11Z,13E)-eicosatrienoate [extracellular space] + ADP C10H12N5O10P2 [cytosol] + H+ [cytosol] + Phosphate [cytosol] | several | - | - | -
Transport of 15-Hydroxy- (8Z, 11Z, 13E)-Eicosatrienoate, Active | 15-hydroxy-(8Z,11Z,13E)-eicosatrienoate [extracellular space] + ATP C10H12N5O13P3 [cytosol] + H2O [cytosol] → 15-hydroxy-(8Z,11Z,13E)-eicosatrienoate [cytosol] + ADP C10H12N5O10P2 [cytosol] + H+ [cytosol] + Phosphate [cytosol] | several | - | - | -
Transport of 2-Stearoylglycerophosphocholine | ATP C10H12N5O13P3 [cytosol] + H2O [cytosol] + 2-Stearoylglycerophosphocholine [cytosol] → ADP C10H12N5O10P2 [cytosol] + H+ [cytosol] + 2-Stearoylglycerophosphocholine [extracellular space] + Phosphate [cytosol] | several | - | - | -
Transport of 2-Stearoylglycerophosphocholine, Vescicular | 2-Stearoylglycerophosphocholine [extracellular space] → 2-Stearoylglycerophosphocholine [cytosol] | several | - | - | -
Transport of 1-Docosahexaenoylglycerophosphocholine | ATP C10H12N5O13P3 [cytosol] + H2O [cytosol] + 1-Docosahexaenoylglycerophosphocholine [cytosol] → ADP C10H12N5O10P2 [cytosol] + H+ [cytosol] + 1-Docosahexaenoylglycerophosphocholine [extracellular space] + Phosphate [cytosol] | several | - | - | -
Transport of 1-Docosahexaenoylglycerophosphocholine, Vescicular | 1-Docosahexaenoylglycerophosphocholine [extracellular space] → 1-Docosahexaenoylglycerophosphocholine [cytosol] | several | - | - | -
Transport of 1-Eicosatrienoylglycerophosphocholine (Delta 11, 14, 17) | ATP C10H12N5O13P3 [cytosol] + H2O [cytosol] + 1-Eicosatrienoylglycerophosphocholine (Delta 11, 14, 17) [cytosol] → ADP C10H12N5O10P2 [cytosol] + H+ [cytosol] + 1-Eicosatrienoylglycerophosphocholine (Delta 11, 14, 17) [extracellular space] + Phosphate [cytosol] | several | - | - | -
Transport of 1-Eicosatrienoylglycerophosphocholine (Delta 11, 14, 17), Vescicular | 1-Eicosatrienoylglycerophosphocholine (Delta 11, 14, 17) [extracellular space] → 1-Eicosatrienoylglycerophosphocholine (Delta 11, 14, 17) [cytosol] | several | - | - | -
Transport of 1-Heptadecanoylglycerophosphocholine | ATP C10H12N5O13P3 [cytosol] + H2O [cytosol] + 1-Heptadecanoylglycerophosphocholine [cytosol] → ADP C10H12N5O10P2 [cytosol] + H+ [cytosol] + 1-Heptadecanoylglycerophosphocholine [extracellular space] + Phosphate [cytosol] | several | - | - | -
Transport of 1-Heptadecanoylglycerophosphocholine, Vescicular | 1-Heptadecanoylglycerophosphocholine [extracellular space] → 1-Heptadecanoylglycerophosphocholine [cytosol] | several | - | - | -
Transport of 1-Linoleoylglycerophosphocholine (Delta 9, 12) | ATP C10H12N5O13P3 [cytosol] + H2O [cytosol] + 1-Linoleoylglycerophosphocholine (Delta 9,12) [cytosol] → ADP C10H12N5O10P2 [cytosol] + H+ [cytosol] + 1-Linoleoylglycerophosphocholine (Delta 9,12) [extracellular space] + Phosphate [cytosol] | several | - | - | -
Transport of 1-Linoleoylglycerophosphocholine (Delta 9, 12), Vescicular | 1-Linoleoylglycerophosphocholine (Delta 9,12) [extracellular space] → 1-Linoleoylglycerophosphocholine (Delta 9,12) [cytosol] | several | - | - | -
Transport of 1-Myristoylglycerophosphocholine | ATP C10H12N5O13P3 [cytosol] + H2O [cytosol] + 1-Myristoylglycerophosphocholine [cytosol] → ADP C10H12N5O10P2 [cytosol] + H+ [cytosol] + 1-Myristoylglycerophosphocholine [extracellular space] + Phosphate [cytosol] | several | - | - | -
Transport of 1-Myristoylglycerophosphocholine, Vescicular | 1-Myristoylglycerophosphocholine [extracellular space] → 1-Myristoylglycerophosphocholine [cytosol] | several | - | - | -
Transport of 1-Octadeca-Trienoylglycerophosphocholine, Sn1-Lpc (18:3, Delta 6, 9, 12) | ATP C10H12N5O13P3 [cytosol] + H2O [cytosol] + 1-Octadeca-Trienoylglycerophosphocholine, Sn1-Lpc (18:3, Delta 6, 9, 12) [cytosol] → ADP C10H12N5O10P2 [cytosol] + H+ [cytosol] + 1-Octadeca-Trienoylglycerophosphocholine, Sn1-Lpc (18:3, Delta 6, 9, 12) [extracellular space] + Phosphate [cytosol] | several | - | - | -
Transport of 1-Octadeca-Trienoylglycerophosphocholine, Sn1-Lpc (18:3, Delta 6, 9, 12), Vescicular | 1-Octadeca-Trienoylglycerophosphocholine, Sn1-Lpc (18:3, Delta 6, 9, 12) [extracellular space] → 1-Octadeca-Trienoylglycerophosphocholine, Sn1-Lpc (18:3, Delta 6, 9, 12) [cytosol] | several | - | - | -
Transport of 1-Dihomo-Linolenoylglycerophosphocholine (20:3, Delta 8, 11, 14), Lysopc A C20:3 | ATP C10H12N5O13P3 [cytosol] + H2O [cytosol] + 1-Dihomo-Linolenoylglycerophosphocholine (20:3, Delta 8, 11, 14), Lysopc A C20:3 [cytosol] → ADP C10H12N5O10P2 [cytosol] + H+ [cytosol] + 1-Dihomo-Linolenoylglycerophosphocholine (20:3, Delta 8, 11, 14), Lysopc A C20:3 [extracellular space] + Phosphate [cytosol] | several | - | - | -
Transport of 1-Dihomo-Linolenoylglycerophosphocholine (20:3, Delta 8, 11, 14), Lysopc A C20:3, Vescicular | 1-Dihomo-Linolenoylglycerophosphocholine (20:3, Delta 8, 11, 14), Lysopc A C20:3 [extracellular space] → 1-Dihomo-Linolenoylglycerophosphocholine (20:3, Delta 8, 11, 14), Lysopc A C20:3 [cytosol] | several | - | - | -
Transport of 1-Lignocericylglycerophosphocholine (24:0), Lysopc A C24 | ATP C10H12N5O13P3 [cytosol] + H2O [cytosol] + 1-Lignocericylglycerophosphocholine (24:0), Lysopc A C24 [cytosol] → ADP C10H12N5O10P2 [cytosol] + H+ [cytosol] + 1-Lignocericylglycerophosphocholine (24:0), Lysopc A C24 [extracellular space] + Phosphate [cytosol] | several | - | - | -
Transport of 1-Lignocericylglycerophosphocholine (24:0), Lysopc A C24, Vescicular | 1-Lignocericylglycerophosphocholine (24:0), Lysopc A C24 [extracellular space] → 1-Lignocericylglycerophosphocholine (24:0), Lysopc A C24 [cytosol] | several | - | - | -
Transport of 1-Oleoylglycerophosphocholine (Delta 9) | ATP C10H12N5O13P3 [cytosol] + H2O [cytosol] + 1-Oleoylglycerophosphocholine (Delta 9) [cytosol] → ADP C10H12N5O10P2 [cytosol] + H+ [cytosol] + 1-Oleoylglycerophosphocholine (Delta 9) [extracellular space] + Phosphate [cytosol] | several | - | - | -
Transport of 1-Oleoylglycerophosphocholine (Delta 9), Vescicular | 1-Oleoylglycerophosphocholine (Delta 9) [extracellular space] → 1-Oleoylglycerophosphocholine (Delta 9) [cytosol] | several | - | - | -
Transport of 1-Tridecanoylglycerophosphoethanolamine (C13:0 Pe) | ATP C10H12N5O13P3 [cytosol] + H2O [cytosol] + 1-Tridecanoylglycerophosphoethanolamine (C13:0 Pe) [cytosol] → ADP C10H12N5O10P2 [cytosol] + H+ [cytosol] + 1-Tridecanoylglycerophosphoethanolamine (C13:0 Pe) [extracellular space] + Phosphate [cytosol] | several | - | - | -
Transport of 1-Tridecanoylglycerophosphoethanolamine (C13:0 Pe), Vescicular | 1-Tridecanoylglycerophosphoethanolamine (C13:0 Pe) [extracellular space] → 1-Tridecanoylglycerophosphoethanolamine (C13:0 Pe) [cytosol] | several | - | - | -
Transport of 1-Myristoylglycerophosphoethanolamine (C14:0 Pe) | ATP C10H12N5O13P3 [cytosol] + H2O [cytosol] + 1-Myristoylglycerophosphoethanolamine (C14:0 Pe) [cytosol] → ADP C10H12N5O10P2 [cytosol] + H+ [cytosol] + 1-Myristoylglycerophosphoethanolamine (C14:0 Pe) [extracellular space] + Phosphate [cytosol] | several | - | - | -
Transport of 1-Myristoylglycerophosphoethanolamine (C14:0 Pe), Vescicular | 1-Myristoylglycerophosphoethanolamine (C14:0 Pe) [extracellular space] → 1-Myristoylglycerophosphoethanolamine (C14:0 Pe) [cytosol] | several | - | - | -
1-Eicosatrienoylglycerophosphoethanolamine (Delta 11, 14, 17), Lpe (20:3) | ATP C10H12N5O13P3 [cytosol] + H2O [cytosol] + 1-Eicosatrienoylglycerophosphoethanolamine (Delta 11, 14, 17), Lpe (20:3) [cytosol] → ADP C10H12N5O10P2 [cytosol] + H+ [cytosol] + 1-Eicosatrienoylglycerophosphoethanolamine (Delta 11, 14, 17), Lpe (20:3) [extracellular space] + Phosphate [cytosol] | several | - | - | -
1-Eicosatrienoylglycerophosphoethanolamine (Delta 11, 14, 17), Lpe (20:3), Vescicular | 1-Eicosatrienoylglycerophosphoethanolamine (Delta 11, 14, 17), Lpe (20:3) [extracellular space] → 1-Eicosatrienoylglycerophosphoethanolamine (Delta 11, 14, 17), Lpe (20:3) [cytosol] | several | - | - | -
Transport of 2-Linoleoylglycerophosphoethanolamine | ATP C10H12N5O13P3 [cytosol] + H2O [cytosol] + 2-Linoleoylglycerophosphoethanolamine [cytosol] → ADP C10H12N5O10P2 [cytosol] + H+ [cytosol] + 2-Linoleoylglycerophosphoethanolamine [extracellular space] + Phosphate [cytosol] | several | - | - | -
Transport of 2-Linoleoylglycerophosphoethanolamine, Vescicular | 2-Linoleoylglycerophosphoethanolamine [extracellular space] → 2-Linoleoylglycerophosphoethanolamine [cytosol] | several | - | - | -
Transport of 1-Oleoylglycerophosphoethanolamine (Delta 9) | ATP C10H12N5O13P3 [cytosol] + H2O [cytosol] + 1-Oleoylglycerophosphoethanolamine (Delta 9) [cytosol] → ADP C10H12N5O10P2 [cytosol] + H+ [cytosol] + 1-Oleoylglycerophosphoethanolamine (Delta 9) [extracellular space] + Phosphate [cytosol] | several | - | - | -
Transport of 1-Oleoylglycerophosphoethanolamine (Delta 9), Vescicular | 1-Oleoylglycerophosphoethanolamine (Delta 9) [extracellular space] → 1-Oleoylglycerophosphoethanolamine (Delta 9) [cytosol] | several | - | - | -
Transport by Atb Binding Cassette Transporter ABCc2 into Extracellular Space | Coproporphyrin I [cytosol] + ATP C10H12N5O13P3 [cytosol] + H2O [cytosol] → Coproporphyrin I [extracellular space] + ADP C10H12N5O10P2 [cytosol] + H+ [cytosol] + Phosphate [cytosol] | several | - | - | -
Transport by OATP1B Carriers into Extracellular Space | Coproporphyrin I [extracellular space] + Bicarbonate [cytosol] → Coproporphyrin I [cytosol] + Bicarbonate [extracellular space] | several | - | - | -
Passive Diffusion into Extracellular Space | Coproporphyrin I [cytosol] → Coproporphyrin I [extracellular space] | several | - | - | -
HMR 9581 | Guanidine [cytosol] → Guanidine [extracellular space] | several | - | - | -
HMR 9582 | Guanidine [extracellular space] + H+ [extracellular space] → Guanidine [cytosol] + H+ [cytosol] | several | - | - | -
HMR 9612 | Sodium [extracellular space] + Serotonin [extracellular space] → Sodium [cytosol] + Serotonin [cytosol] | several | - | - | -
Coprostanol ABC bile acid transporter | ATP C10H12N5O13P3 [cytosol] + Coprostanol [cytosol] + H2O [cytosol] → ADP C10H12N5O10P2 [cytosol] + Coprostanol [extracellular space] + H+ [cytosol] + Phosphate [cytosol] | several | - | - | -
Coprostanol transport via bicarbonate countertransport | Coprostanol [extracellular space] + Bicarbonate [cytosol] → Coprostanol [cytosol] + Bicarbonate [extracellular space] | several | - | - | -
Coprostanol transport via sodium cotransport | Coprostanol [extracellular space] + 2 Sodium [extracellular space] → Coprostanol [cytosol] + 2 Sodium [cytosol] | several | - | - | -
Deoxycholic acid 3-sulfate ABC bile acid transporter | ATP C10H12N5O13P3 [cytosol] + Deoxycholic acid 3-sulfate [cytosol] + H2O [cytosol] → ADP C10H12N5O10P2 [cytosol] + Deoxycholic acid 3-sulfate [extracellular space] + H+ [cytosol] + Phosphate [cytosol] | several | - | - | -
Deoxycholic acid 3-sulfate transport via bicarbonate countertransport | Deoxycholic acid 3-sulfate [extracellular space] + Bicarbonate [cytosol] → Deoxycholic acid 3-sulfate [cytosol] + Bicarbonate [extracellular space] | several | - | - | -
Isochenodeoxycholic acid ABC bile acid transporter | ATP C10H12N5O13P3 [cytosol] + H2O [cytosol] + Isochenodeoxycholic acid; 3beta,7alpha-Dihydroxy-5beta-cholanic acid [cytosol] → ADP C10H12N5O10P2 [cytosol] + H+ [cytosol] + Isochenodeoxycholic acid; 3beta,7alpha-Dihydroxy-5beta-cholanic acid [extracellular space] + Phosphate [cytosol] | several | - | - | -
Isochenodeoxycholic acid transport via bicarbonate countertransport | Bicarbonate [cytosol] + Isochenodeoxycholic acid; 3beta,7alpha-Dihydroxy-5beta-cholanic acid [extracellular space] → Bicarbonate [extracellular space] + Isochenodeoxycholic acid; 3beta,7alpha-Dihydroxy-5beta-cholanic acid [cytosol] | several | - | - | -
Isochenodeoxycholic acid transport via sodium cotransport | Isochenodeoxycholic acid; 3beta,7alpha-Dihydroxy-5beta-cholanic acid [extracellular space] + 2 Sodium [extracellular space] → Isochenodeoxycholic acid; 3beta,7alpha-Dihydroxy-5beta-cholanic acid [cytosol] + 2 Sodium [cytosol] | several | - | - | -
Taurodeoxycholic acid 3-sulfate ABC bile acid transporter | ATP C10H12N5O13P3 [cytosol] + H2O [cytosol] + Taurodeoxycholic acid 3-sulfate [cytosol] → ADP C10H12N5O10P2 [cytosol] + H+ [cytosol] + Phosphate [cytosol] + Taurodeoxycholic acid 3-sulfate [extracellular space] | several | - | - | -
Taurodeoxycholic acid 3-sulfate transport via bicarbonate countertransport | Bicarbonate [cytosol] + Taurodeoxycholic acid 3-sulfate [extracellular space] → Bicarbonate [extracellular space] + Taurodeoxycholic acid 3-sulfate [cytosol] | several | - | - | -
Tauroursodeoxycholic acid 3-sulfate ABC bile acid transporter | ATP C10H12N5O13P3 [cytosol] + H2O [cytosol] + Tauroursodeoxycholic acid 3-sulfate [cytosol] → ADP C10H12N5O10P2 [cytosol] + H+ [cytosol] + Phosphate [cytosol] + Tauroursodeoxycholic acid 3-sulfate [extracellular space] | several | - | - | -
Tauroursodeoxycholic acid 3-sulfate transport via bicarbonate countertransport | Bicarbonate [cytosol] + Tauroursodeoxycholic acid 3-sulfate [extracellular space] → Bicarbonate [extracellular space] + Tauroursodeoxycholic acid 3-sulfate [cytosol] | several | - | - | -
Ursocholic acid ABC bile acid transporter | ATP C10H12N5O13P3 [cytosol] + H2O [cytosol] + Ursocholic acid; 3alpha,7beta,12alpha-Trihydroxy-5beta-cholan-24-oic acid; 3alpha,7beta,12alpha-Trihydroxy-5beta-cholanic acid; 7beta-Hydroxyisocholic acid; 7-Epicholic acid [cytosol] → ADP C10H12N5O10P2 [cytosol] + H+ [cytosol] + Phosphate [cytosol] + Ursocholic acid; 3alpha,7beta,12alpha-Trihydroxy-5beta-cholan-24-oic acid; 3alpha,7beta,12alpha-Trihydroxy-5beta-cholanic acid; 7beta-Hydroxyisocholic acid; 7-Epicholic acid [extracellular space] | several | - | - | -
Ursocholic acid transport via bicarbonate countertransport | Bicarbonate [cytosol] + Ursocholic acid; 3alpha,7beta,12alpha-Trihydroxy-5beta-cholan-24-oic acid; 3alpha,7beta,12alpha-Trihydroxy-5beta-cholanic acid; 7beta-Hydroxyisocholic acid; 7-Epicholic acid [extracellular space] → Bicarbonate [extracellular space] + Ursocholic acid; 3alpha,7beta,12alpha-Trihydroxy-5beta-cholan-24-oic acid; 3alpha,7beta,12alpha-Trihydroxy-5beta-cholanic acid; 7beta-Hydroxyisocholic acid; 7-Epicholic acid [cytosol] | several | - | - | -
Ursocholic acid transport via sodium cotransport | 2 Sodium [extracellular space] + Ursocholic acid; 3alpha,7beta,12alpha-Trihydroxy-5beta-cholan-24-oic acid; 3alpha,7beta,12alpha-Trihydroxy-5beta-cholanic acid; 7beta-Hydroxyisocholic acid; 7-Epicholic acid [extracellular space] → 2 Sodium [cytosol] + Ursocholic acid; 3alpha,7beta,12alpha-Trihydroxy-5beta-cholan-24-oic acid; 3alpha,7beta,12alpha-Trihydroxy-5beta-cholanic acid; 7beta-Hydroxyisocholic acid; 7-Epicholic acid [cytosol] | several | - | - | -

Subsystem: Transport, extracellular